Organism: Saccharomyces cerevisiae S288C
Source: YMDB

Proteins
Probable 1-acyl-sn-glycerol-3-phosphate acyltransferase (SLC1, YDL052C, P33333); Glycerol-3-phosphate O-acyltransferase 1 (GPT1, YBL011W, P32784); Glycerol-3-phosphate O-acyltransferase 2 (GPT2, YKR067W, P36148); Lysophospholipid acyltransferase (ALE1, YOR175C, Q08548); CDP-diacylglycerol--glycerol-3-phosphate 3-phosphatidyltransferase (PGS1, YCL004W, P25578); Phosphatidate cytidylyltransferase (CDS1, YBR029C, P38221); Cardiolipin synthase (CRD1, YDL142C, Q07560); Lipase 5 (TGL5, YOR081C, Q12043); Lipase 4 (TGL4, YKR089C, P36165); Phosphatidylglycerophosphatase GEP4, mitochondrial (GEP4, YHR100C, P38812); Taz1p (N1NWI7); Cld1p (N1P9W4); Mitochondrial distribution and morphology protein 35 (MDM35, YKL053C-A, O60200); Mitochondrial distribution and morphology protein 10 (MDM10, YAL010C, P18409); Maintenance of mitochondrial morphology protein 1 (MMM1, YLL006W, P41800); Mitochondrial distribution and morphology protein 34 (MDM34, YGL219C, P53083); Phosphatidate cytidylyltransferase, mitochondrial (TAM41, YGR046W, P53230); Protein UPS1, mitochondrial (UPS1, YLR193C, Q05776); Lysophosphatidic acid:oleoyl-CoA acyltransferase 1 (LOA1, YPR139C, Q06508); Mitochondrial distribution and morphology protein 12 (MDM12, YOL009C, Q92328)

Metabolites
Coenzyme A; Glycerol 3-phosphate; Pyrophosphate; LPA(16:0/0:0); Cytidine triphosphate; Palmityl-CoA; Dihydroxyacetone phosphate; Cytidine monophosphate; NADPH; NADP; hexadec-2-enoyl-CoA; palmitoyl-CoA; hydron; water; phosphate; PA(16:0/16:1(9Z)); CL(15:0/15:0/15:0/25:1(9Z)); 1-MLCL(0:0/15:0/15:0/15:0); 2-MLCL(15:0/15:0/15:0/0:0); CDP-DG(15:0/15:0); CDP-DG(15:0/25:1(9Z)); PA(15:0/15:0); PGP(15:0/15:0); PG(15:0/15:0); Glycerone phosphate

Reactions of these enzymes among the pathway's metabolites
1. PA(15:0/15:0) + Hydrogen Ion + Cytidine triphosphate => Pyrophosphate + CDP-DG(15:0/15:0); enzyme: Phosphatidate cytidylyltransferase (CDS1), Phosphatidate cytidylyltransferase, mitochondrial (TAM41)
2. CDP-DG(15:0/15:0) + Glycerol 3-phosphate => PGP(15:0/15:0) + Hydrogen Ion + Cytidine monophosphate; enzyme: CDP-diacylglycerol--glycerol-3-phosphate 3-phosphatidyltransferase (PGS1)
3. PGP(15:0/15:0) + Water => Phosphate + PG(15:0/15:0); enzyme: Phosphatidylglycerophosphatase GEP4, mitochondrial (GEP4)
4. PG(15:0/15:0) + CDP-DG(15:0/25:1(9Z)) => Cytidine monophosphate + Hydrogen Ion + CL(15:0/15:0/15:0/25:1(9Z)); enzyme: Cardiolipin synthase (CRD1)
5. CL(15:0/15:0/15:0/25:1(9Z)) => 1-MLCL(0:0/15:0/15:0/15:0); enzyme: Cld1p (N1P9W4)
6. 2-MLCL(15:0/15:0/15:0/0:0) => CL(15:0/15:0/15:0/25:1(9Z)); enzyme: Taz1p (N1NWI7)

Pathway: Cardiolipin Biosynthesis CL(15:0/15:0/15:0/25:1(9Z)) (PW011382)